A KEGG organism pathway
Organism: Acidobacterium capsulatum (Prokaryotes > Bacteria > Acidobacteriota > Acidobacterium)
The steps and any description are KEGG's general ones. This genome's genes are matched to them by orthology.

## Reaction sequence 1
(1) L-Glutamyl-tRNA(Glu) => (S)-4-Amino-5-oxopentanoate. L-Glutamyl-tRNA(Glu) + NADPH + H+ <=> (S)-4-Amino-5-oxopentanoate + tRNA(Glu) + NADP+ (R04109, EC 1.2.1.70). Catalysed by glutamyl-tRNA reductase: hemA (ACP_0712).
(2) (S)-4-Amino-5-oxopentanoate => 5-Aminolevulinate. 5-Aminolevulinate <=> (S)-4-Amino-5-oxopentanoate (R02272, EC 5.4.3.8). Catalysed by glutamate-1-semialdehyde 2,1-aminomutase: hemL (ACP_2074).
(3) 5-Aminolevulinate => Porphobilinogen. 2 5-Aminolevulinate <=> Porphobilinogen + 2 H2O (R00036, EC 4.2.1.24). Catalysed by porphobilinogen synthase: hemB (ACP_2188).
(4) Porphobilinogen => Hydroxymethylbilane. 4 Porphobilinogen + H2O <=> Hydroxymethylbilane + 4 Ammonia (R00084, EC 2.5.1.61). Catalysed by hydroxymethylbilane synthase: hemC (ACP_0711).
(5) Hydroxymethylbilane => Uroporphyrinogen III. Hydroxymethylbilane <=> Uroporphyrinogen III + H2O (R03165, EC 4.2.1.75). Catalysed by uroporphyrinogen-III synthase: hemD (ACP_0710).
(6) Uroporphyrinogen III => Coproporphyrinogen III. Uroporphyrinogen III <=> Coproporphyrinogen III + 4 CO2 (R03197, EC 4.1.1.37). Catalysed by uroporphyrinogen decarboxylase: hemE (ACP_2432).
(7) Coproporphyrinogen III => Coproporphyrin III. Coproporphyrinogen III + 3 Oxygen <=> Coproporphyrin III + 3 Hydrogen peroxide (R04178, EC 1.3.3.15). Catalysed by protoporphyrinogen/coproporphyrinogen III oxidase: hemG1 (ACP_2434), hemG2 (ACP_2693).
(8) Coproporphyrin III => Fe-coproporphyrin III. Fe-coproporphyrin III + 2 H+ <=> Coproporphyrin III + Fe2+ (R11329, EC 4.99.1.9). Catalysed by protoporphyrin/coproporphyrin ferrochelatase: hemH (ACP_2433).
(9) Fe-coproporphyrin III => Heme. Fe-coproporphyrin III + 2 Hydrogen peroxide <=> Heme + 2 CO2 + 4 H2O (R11522, EC 1.3.98.5). Catalysed by hydrogen peroxide-dependent heme synthase: ACP_0819.

## Reaction sequence 2
(1) UMP <=> UDP. ATP + UMP <=> ADP + UDP (R00158, EC 2.7.4.22). Catalysed by uridylate kinase: pyrH (ACP_2949).
(2) UDP <=> UTP. ATP + UDP <=> ADP + UTP (R00156, EC 2.7.4.6). Catalysed by nucleoside-diphosphate kinase: ndk (ACP_2617).
(3) UTP => CTP. ATP + UTP + Ammonia <=> ADP + Orthophosphate + CTP (R00571, EC 6.3.4.2). Catalysed by CTP synthase: pyrG (ACP_2453). Alternatively: ATP + UTP + L-Glutamine + H2O <=> ADP + Orthophosphate + CTP + L-Glutamate (R00573, EC 6.3.4.2). Catalysed by CTP synthase: pyrG.
(4) CTP <=> CDP. ATP + CDP <=> ADP + CTP (R00570, EC 2.7.4.6). Catalysed by nucleoside-diphosphate kinase: ndk.

## Reaction sequence 3
(1) L-Aspartate => Iminoaspartate. L-Aspartate + Oxygen <=> Iminoaspartate + Hydrogen peroxide (R00481, EC 1.4.3.16). Catalysed by L-aspartate oxidase: nadB (ACP_3136).
(2) Iminoaspartate => Quinolinate. Quinolinate + 2 H2O + Orthophosphate <=> Iminoaspartate + Glycerone phosphate (R04292, EC 2.5.1.72). Catalysed by quinolinate synthase: nadA (ACP_3145).
(3) Quinolinate => Nicotinate D-ribonucleotide. Nicotinate D-ribonucleotide + Diphosphate + CO2 <=> Quinolinate + 5-Phospho-alpha-D-ribose 1-diphosphate (R03348, EC 2.4.2.19). Catalysed by nicotinate-nucleotide pyrophosphorylase (carboxylating): nadC (ACP_2582).
(4) Nicotinate D-ribonucleotide => Deamino-NAD+. ATP + Nicotinate D-ribonucleotide <=> Diphosphate + Deamino-NAD+ (R03005, EC 2.7.7.18). Catalysed by nicotinate-nucleotide adenylyltransferase: nadD (ACP_1380).
(5) Deamino-NAD+ => NAD+. ATP + Deamino-NAD+ + L-Glutamine + H2O <=> AMP + Diphosphate + NAD+ + L-Glutamate (R00257, EC 6.3.5.1). Catalysed by NAD+ synthase (glutamine-hydrolysing): nadE (ACP_0671).

## Reaction sequence 4
(1) Pantothenate => D-4'-Phosphopantothenate. ATP + Pantothenate <=> ADP + D-4'-Phosphopantothenate (R03018, EC 2.7.1.33). Catalysed by type III pantothenate kinase: ACP_2580.
(2) D-4'-Phosphopantothenate => (R)-4'-Phosphopantothenoyl-L-cysteine. CTP + D-4'-Phosphopantothenate + L-Cysteine <=> CMP + Diphosphate + (R)-4'-Phosphopantothenoyl-L-cysteine (R04231, EC 6.3.2.5). Catalysed by phosphopantothenoylcysteine decarboxylase / phosphopantothenate---cysteine ligase: coaBC (ACP_0613).
(3) (R)-4'-Phosphopantothenoyl-L-cysteine => Pantetheine 4'-phosphate. (R)-4'-Phosphopantothenoyl-L-cysteine <=> Pantetheine 4'-phosphate + CO2 (R03269, EC 4.1.1.36). Catalysed by phosphopantothenoylcysteine decarboxylase / phosphopantothenate---cysteine ligase: coaBC.
(4) Pantetheine 4'-phosphate => Dephospho-CoA. ATP + Pantetheine 4'-phosphate <=> Diphosphate + Dephospho-CoA (R03035, EC 2.7.7.3). Catalysed by pantetheine-phosphate adenylyltransferase: coaD (ACP_3308).
(5) Dephospho-CoA => CoA. ATP + Dephospho-CoA <=> ADP + CoA (R00130, EC 2.7.1.24). Catalysed by dephospho-CoA kinase: coaE (ACP_1976).

## Reaction sequence 5
(1) IMP => N6-(1,2-Dicarboxyethyl)-AMP. GTP + IMP + L-Aspartate <=> GDP + Orthophosphate + N6-(1,2-Dicarboxyethyl)-AMP (R01135, EC 6.3.4.4). Catalysed by adenylosuccinate synthase: purA (ACP_2260).
(2) N6-(1,2-Dicarboxyethyl)-AMP => AMP. N6-(1,2-Dicarboxyethyl)-AMP <=> Fumarate + AMP (R01083, EC 4.3.2.2). Catalysed by adenylosuccinate lyase: purB (ACP_2461).
(3) AMP => ADP. ATP + AMP <=> 2 ADP (R00127, EC 2.7.4.3). Catalysed by adenylate kinase: adk (ACP_1430).
(4) ADP => ATP. ATP + NDP <=> ADP + Nucleoside triphosphate (R00331, EC 2.7.4.6). Catalysed by nucleoside-diphosphate kinase: ndk.

## Reaction sequence 6
(1) Tetrahydrofolate => 5,10-Methylenetetrahydrofolate. 5,10-Methylenetetrahydrofolate + Glycine + H2O <=> Tetrahydrofolate + L-Serine (R00945, EC 2.1.2.1). Catalysed by glycine hydroxymethyltransferase: glyA (ACP_2846).
(2) 5,10-Methylenetetrahydrofolate <=> 5,10-Methenyltetrahydrofolate. 5,10-Methylenetetrahydrofolate + NADP+ <=> 5,10-Methenyltetrahydrofolate + NADPH (R01220, EC 1.5.1.5). Catalysed by methylenetetrahydrofolate dehydrogenase (NADP+) / methenyltetrahydrofolate cyclohydrolase: folD (ACP_3313).
(3) 5,10-Methenyltetrahydrofolate <=> 10-Formyltetrahydrofolate. 5,10-Methenyltetrahydrofolate + H2O <=> 10-Formyltetrahydrofolate + H+ (R01655, EC 3.5.4.9). Catalysed by methylenetetrahydrofolate dehydrogenase (NADP+) / methenyltetrahydrofolate cyclohydrolase: folD.
(4) 10-Formyltetrahydrofolate => Tetrahydrofolate. Tetrahydrofolate + Formate + ATP <=> ADP + Orthophosphate + 10-Formyltetrahydrofolate (R00943, EC 6.3.4.3). Catalysed by formate--tetrahydrofolate ligase: fhs (ACP_0733).

## Reaction sequence 7
(1) Octanoyl-[acp] => [Lipoyl-carrier protein E2]-N6-octanoyl-L-lysine. Octanoyl-[acp] + Lipoyl-carrier protein E2 <=> [Lipoyl-carrier protein E2]-N6-octanoyl-L-lysine + Acyl-carrier protein (R12427, EC 2.3.1.181). Catalysed by lipoyl(octanoyl) transferase: lipB (ACP_2861).
(2) [Lipoyl-carrier protein E2]-N6-octanoyl-L-lysine => Enzyme N6-(dihydrolipoyl)lysine. [Lipoyl-carrier protein E2]-N6-octanoyl-L-lysine + [Fe-S] cluster scaffold protein carrying a [4Fe-4S]2+ cluster + 2 S-Adenosyl-L-methionine + 2 Reduced [2Fe-2S] ferredoxin + 8 H+ <=> Enzyme N6-(dihydrolipoyl)lysine + [Fe-S] cluster scaffold protein + 2 Hydrogen sulfide + 4 Fe2+ + 2 L-Methionine + 2 5'-Deoxyadenosine + 2 Oxidized [2Fe-2S] ferredoxin (R12423, EC 2.8.1.8). Catalysed by lipoyl synthase: lipA (ACP_1379).
(3) From the substrate of step 1: Octanoyl-[acp] => [Glycine cleavage system H]-N6-octanoyl-L-lysine. Octanoyl-[acp] + Glycine cleavage system H <=> [Glycine cleavage system H]-N6-octanoyl-L-lysine + Acyl-carrier protein (R12428, EC 2.3.1.181). Catalysed by lipoyl(octanoyl) transferase: lipB.
(4) [Glycine cleavage system H]-N6-octanoyl-L-lysine => Dihydrolipoylprotein. [Glycine cleavage system H]-N6-octanoyl-L-lysine + [Fe-S] cluster scaffold protein carrying a [4Fe-4S]2+ cluster + 2 S-Adenosyl-L-methionine + 2 Reduced [2Fe-2S] ferredoxin + 8 H+ <=> Dihydrolipoylprotein + [Fe-S] cluster scaffold protein + 2 Hydrogen sulfide + 4 Fe2+ + 2 L-Methionine + 2 5'-Deoxyadenosine + 2 Oxidized [2Fe-2S] ferredoxin (R12424, EC 2.8.1.8). Catalysed by lipoyl synthase: lipA.

## Reaction sequence 8 (genes listed for only part of it)
(1) L-Glutamate => L-Glutamyl-tRNA(Glu). tRNA(Glu) + L-Glutamate + ATP <=> L-Glutamyl-tRNA(Glu) + Diphosphate + AMP (R05578, EC 6.1.1.17, 6.1.1.24). Catalysed by glutamyl-tRNA synthetase: gltX1 (ACP_1615), ACP_1815; nondiscriminating glutamyl-tRNA synthetase: gltX2 (ACP_2908).
(2) L-Glutamyl-tRNA(Glu) => (S)-4-Amino-5-oxopentanoate. Reaction R04109 (hemA), as in step 1 of reaction sequence 1.
(3) (S)-4-Amino-5-oxopentanoate => 5-Aminolevulinate. Reaction R02272 (hemL), as in step 2 of reaction sequence 1.
(4) 5-Aminolevulinate => Porphobilinogen. Reaction R00036 (hemB), as in step 3 of reaction sequence 1.
(5) Porphobilinogen => Hydroxymethylbilane. Reaction R00084 (hemC), as in step 4 of reaction sequence 1.
(6) Hydroxymethylbilane => Uroporphyrinogen III. Reaction R03165 (hemD), as in step 5 of reaction sequence 1.
(7) Uroporphyrinogen III => Coproporphyrinogen III. Reaction R03197 (hemE), as in step 6 of reaction sequence 1.
(8) Coproporphyrinogen III => Protoporphyrinogen IX. Reaction R03220 or R06895. No gene is listed for this step.
(9) Protoporphyrinogen IX => Protoporphyrin. Protoporphyrinogen IX + 3 Oxygen <=> Protoporphyrin + 3 Hydrogen peroxide (R03222, EC 1.3.3.4). Catalysed by protoporphyrinogen/coproporphyrinogen III oxidase: hemG1, hemG2.
(10) Protoporphyrin => Heme. Protoporphyrin + Fe2+ <=> Heme + 2 H+ (R00310, EC 4.98.1.1). Catalysed by protoporphyrin/coproporphyrin ferrochelatase: hemH.

## Reaction sequence 9 (genes listed for only part of it)
(1) GTP => 2,5-Diamino-6-(5-phospho-D-ribosylamino)pyrimidin-4(3H)-one. GTP + 4 H2O <=> Formate + 2,5-Diamino-6-(5-phospho-D-ribosylamino)pyrimidin-4(3H)-one + 2 Orthophosphate (R00425, EC 3.5.4.25). Catalysed by GTP cyclohydrolase II: ribA (ACP_0762); 3,4-dihydroxy 2-butanone 4-phosphate synthase / GTP cyclohydrolase II: ribB (ACP_0420).
(2) 2,5-Diamino-6-(5-phospho-D-ribosylamino)pyrimidin-4(3H)-one => 5-Amino-6-(5'-phosphoribosylamino)uracil. 2,5-Diamino-6-(5-phospho-D-ribosylamino)pyrimidin-4(3H)-one + H2O <=> 5-Amino-6-(5'-phosphoribosylamino)uracil + Ammonia (R03459, EC 3.5.4.26). Catalysed by diaminohydroxyphosphoribosylaminopyrimidine deaminase / 5-amino-6-(5-phosphoribosylamino)uracil reductase: ribD (ACP_3414).
(3) 5-Amino-6-(5'-phosphoribosylamino)uracil => 5-Amino-6-(5'-phospho-D-ribitylamino)uracil. 5-Amino-6-(5'-phospho-D-ribitylamino)uracil + NADP+ <=> 5-Amino-6-(5'-phosphoribosylamino)uracil + NADPH + H+ (R03458, EC 1.1.1.193). Catalysed by diaminohydroxyphosphoribosylaminopyrimidine deaminase / 5-amino-6-(5-phosphoribosylamino)uracil reductase: ribD.
(4) 5-Amino-6-(5'-phospho-D-ribitylamino)uracil => 5-Amino-6-(1-D-ribitylamino)uracil. Reaction R07280. No gene is listed for this step.
(5) New starting compound: D-Ribulose 5-phosphate => L-3,4-Dihydroxybutan-2-one 4-phosphate. D-Ribulose 5-phosphate <=> L-3,4-Dihydroxybutan-2-one 4-phosphate + Formate (R07281, EC 4.1.99.12). Catalysed by 3,4-dihydroxy 2-butanone 4-phosphate synthase / GTP cyclohydrolase II: ribB.
(6) 5-Amino-6-(1-D-ribitylamino)uracil + L-3,4-Dihydroxybutan-2-one 4-phosphate => 6,7-Dimethyl-8-(D-ribityl)lumazine. 5-Amino-6-(1-D-ribitylamino)uracil + L-3,4-Dihydroxybutan-2-one 4-phosphate <=> 6,7-Dimethyl-8-(D-ribityl)lumazine + 2 H2O + Orthophosphate (R04457, EC 2.5.1.78). Catalysed by 6,7-dimethyl-8-ribityllumazine synthase: ribH (ACP_2328).
(7) 6,7-Dimethyl-8-(D-ribityl)lumazine => Riboflavin. 2 6,7-Dimethyl-8-(D-ribityl)lumazine <=> Riboflavin + 5-Amino-6-(1-D-ribitylamino)uracil (R00066, EC 2.5.1.9). Catalysed by riboflavin synthase: ribE (ACP_3415).
(8) Riboflavin => FMN. ATP + Riboflavin <=> ADP + FMN (R00549, EC 2.7.1.26). Catalysed by riboflavin kinase / FMN adenylyltransferase: ribF (ACP_3352).
(9) FMN => FAD. ATP + FMN <=> Diphosphate + FAD (R00161, EC 2.7.7.2). Catalysed by riboflavin kinase / FMN adenylyltransferase: ribF.

## Reaction sequence 10 (genes listed for only part of it)
(1) Malonyl-[acyl-carrier protein] => Malonyl-[acp] methyl ester. Reaction R09543. No gene is listed for this step.
(2) Malonyl-[acp] methyl ester => 3-Ketoglutaryl-[acp] methyl ester. Malonyl-[acp] methyl ester + Malonyl-[acyl-carrier protein] <=> 3-Ketoglutaryl-[acp] methyl ester + CO2 + Acyl-carrier protein (R10115, EC 2.3.1.179). Catalysed by 3-oxoacyl-[acyl-carrier-protein] synthase II: fabF (ACP_1776).
(3) 3-Ketoglutaryl-[acp] methyl ester => 3-Hydroxyglutaryl-[acp] methyl ester. 3-Ketoglutaryl-[acp] methyl ester + NADPH + H+ <=> 3-Hydroxyglutaryl-[acp] methyl ester + NADP+ (R10116, EC 1.1.1.100). Catalysed by 3-oxoacyl-[acyl-carrier protein] reductase: ACP_1727, ACP_1792, ACP_2458, fabG (ACP_3303), ACP_3397.
(4) 3-Hydroxyglutaryl-[acp] methyl ester => Enoylglutaryl-[acp] methyl ester. 3-Hydroxyglutaryl-[acp] methyl ester <=> Enoylglutaryl-[acp] methyl ester + H2O (R10117, EC 4.2.1.59). Catalysed by 3-hydroxyacyl-[acyl-carrier-protein] dehydratase: fabZ (ACP_2637).
(5) Enoylglutaryl-[acp] methyl ester => Glutaryl-[acp] methyl ester. Enoylglutaryl-[acp] methyl ester + NADPH + H+ <=> Glutaryl-[acp] methyl ester + NADP+ (R10118, EC 1.3.1.10). Catalysed by enoyl-[acyl-carrier protein] reductase I: fabI (ACP_1013).
(6) Glutaryl-[acp] methyl ester => 3-Ketopimeloyl-[acp] methyl ester. Glutaryl-[acp] methyl ester + Malonyl-[acyl-carrier protein] <=> 3-Ketopimeloyl-[acp] methyl ester + CO2 + Acyl-carrier protein (R10119, EC 2.3.1.179). Catalysed by 3-oxoacyl-[acyl-carrier-protein] synthase II: fabF.
(7) 3-Ketopimeloyl-[acp] methyl ester => 3-Hydroxypimeloyl-[acp] methyl ester. 3-Ketopimeloyl-[acp] methyl ester + NADPH + H+ <=> 3-Hydroxypimeloyl-[acp] methyl ester + NADP+ (R10120, EC 1.1.1.100). Catalysed by 3-oxoacyl-[acyl-carrier protein] reductase: ACP_1727, ACP_1792, ACP_2458, fabG, ACP_3397.
(8) 3-Hydroxypimeloyl-[acp] methyl ester => Enoylpimeloyl-[acp] methyl ester. 3-Hydroxypimeloyl-[acp] methyl ester <=> Enoylpimeloyl-[acp] methyl ester + H2O (R10121, EC 4.2.1.59). Catalysed by 3-hydroxyacyl-[acyl-carrier-protein] dehydratase: fabZ.
(9) Enoylpimeloyl-[acp] methyl ester => Pimeloyl-[acyl-carrier protein] methyl ester. Enoylpimeloyl-[acp] methyl ester + NADPH + H+ <=> Pimeloyl-[acyl-carrier protein] methyl ester + NADP+ (R10122, EC 1.3.1.10). Catalysed by enoyl-[acyl-carrier protein] reductase I: fabI.
(10) Pimeloyl-[acyl-carrier protein] methyl ester => Pimeloyl-[acyl-carrier protein]. Reaction R09725. No gene is listed for this step.

## Reaction sequence 11 (genes listed for only part of it)
(1) L-Glutamyl-tRNA(Glu) => (S)-4-Amino-5-oxopentanoate. Reaction R04109 (hemA), as in step 1 of reaction sequence 1.
(2) (S)-4-Amino-5-oxopentanoate => 5-Aminolevulinate. Reaction R02272 (hemL), as in step 2 of reaction sequence 1.
(3) 5-Aminolevulinate => Porphobilinogen. Reaction R00036 (hemB), as in step 3 of reaction sequence 1.
(4) Porphobilinogen => Hydroxymethylbilane. Reaction R00084 (hemC), as in step 4 of reaction sequence 1.
(5) Hydroxymethylbilane => Uroporphyrinogen III. Reaction R03165 (hemD), as in step 5 of reaction sequence 1.
(6) Uroporphyrinogen III => Precorrin 2. 2 S-Adenosyl-L-methionine + Uroporphyrinogen III <=> 2 S-Adenosyl-L-homocysteine + Precorrin 2 (R03194, EC 2.1.1.107). Catalysed by uroporphyrin-III C-methyltransferase: cobA (ACP_3338).
(7) Precorrin 2 => Sirohydrochlorin. Precorrin 2 + NAD+ <=> Sirohydrochlorin + NADH + H+ (R03947, EC 1.3.1.76). Catalysed by precorrin-2 dehydrogenase: ACP_3018.
(8) Sirohydrochlorin => Siroheme. Reaction R02864. No gene is listed for this step.

## Reaction sequence 12
(1) L-Glutamine => Carbamoyl phosphate. 2 ATP + L-Glutamine + HCO3- + H2O <=> 2 ADP + Orthophosphate + L-Glutamate + Carbamoyl phosphate (R00575, EC 6.3.5.5). Catalysed by carbamoyl-phosphate synthase large subunit: carB (ACP_0685); carbamoyl-phosphate synthase small subunit: carA (ACP_0686).
(2) Carbamoyl phosphate => N-Carbamoyl-L-aspartate. Carbamoyl phosphate + L-Aspartate <=> Orthophosphate + N-Carbamoyl-L-aspartate (R01397, EC 2.1.3.2). Catalysed by aspartate carbamoyltransferase catalytic subunit: pyrB (ACP_2012).
(3) N-Carbamoyl-L-aspartate => (S)-Dihydroorotate. (S)-Dihydroorotate + H2O <=> N-Carbamoyl-L-aspartate (R01993, EC 3.5.2.3). Catalysed by dihydroorotase: pyrC (ACP_2013).
(4) (S)-Dihydroorotate => Orotate. (S)-Dihydroorotate + NAD+ <=> Orotate + H+ + NADH (R01869, EC 1.3.1.14). Catalysed by dihydroorotate dehydrogenase (NAD+) catalytic subunit: pyrD (ACP_2970).
(5) Orotate + 5-Phospho-alpha-D-ribose 1-diphosphate => Orotidine 5'-phosphate. Orotidine 5'-phosphate + Diphosphate <=> Orotate + 5-Phospho-alpha-D-ribose 1-diphosphate (R01870, EC 2.4.2.10). Catalysed by orotate phosphoribosyltransferase: pyrE (ACP_2466).
(6) Orotidine 5'-phosphate => UMP. Orotidine 5'-phosphate <=> UMP + CO2 (R00965, EC 4.1.1.23). Catalysed by orotidine-5'-phosphate decarboxylase: pyrF (ACP_0905).

## Reaction sequence 13 (genes listed for only part of it)
(1) Sulfur-carrier protein => Adenylyl-[sulfur-carrier protein]. Reaction R07459. No gene is listed for this step.
(2) Adenylyl-[sulfur-carrier protein] => Thiocarboxy-[sulfur-carrier protein]. Reaction R07461. No gene is listed for this step.
(3) New starting compound: Glycine => Iminoglycine. Glycine + Oxygen <=> Iminoglycine + Hydrogen peroxide (R07463, EC 1.4.3.19). Catalysed by glycine oxidase: ACP_1788.
(4) 1-Deoxy-D-xylulose 5-phosphate + Iminoglycine + Thiocarboxy-[sulfur-carrier protein] => 2-[(2R,5Z)-2-Carboxy-4-methylthiazol-5(2H)-ylidene]ethyl phosphate. 1-Deoxy-D-xylulose 5-phosphate + Iminoglycine + Thiocarboxy-[sulfur-carrier protein] <=> 2-[(2R,5Z)-2-Carboxy-4-methylthiazol-5(2H)-ylidene]ethyl phosphate + Sulfur-carrier protein + 2 H2O (R10247, EC 2.8.1.10). Catalysed by thiazole synthase: thiG (ACP_0534).
(5) 2-[(2R,5Z)-2-Carboxy-4-methylthiazol-5(2H)-ylidene]ethyl phosphate => 2-(2-Carboxy-4-methylthiazol-5-yl)ethyl phosphate. Reaction R09977. No gene is listed for this step.
(6) New starting compound: Aminoimidazole ribotide => 4-Amino-2-methyl-5-(phosphooxymethyl)pyrimidine. Aminoimidazole ribotide + S-Adenosyl-L-methionine <=> 4-Amino-2-methyl-5-(phosphooxymethyl)pyrimidine + 5'-Deoxyadenosine + L-Methionine + Formate + CO (R03472, EC 4.1.99.17). Catalysed by phosphomethylpyrimidine synthase: thiC (ACP_2763).
(7) 4-Amino-2-methyl-5-(phosphooxymethyl)pyrimidine => 4-Amino-5-hydroxymethyl-2-methylpyrimidine diphosphate. ATP + 4-Amino-2-methyl-5-(phosphooxymethyl)pyrimidine <=> ADP + 4-Amino-5-hydroxymethyl-2-methylpyrimidine diphosphate (R04509, EC 2.7.4.7). Catalysed by hydroxymethylpyrimidine/phosphomethylpyrimidine kinase: thiD (ACP_0903).
(8) 4-Amino-5-hydroxymethyl-2-methylpyrimidine diphosphate + 2-(2-Carboxy-4-methylthiazol-5-yl)ethyl phosphate => Thiamin monophosphate. 4-Amino-5-hydroxymethyl-2-methylpyrimidine diphosphate + 2-(2-Carboxy-4-methylthiazol-5-yl)ethyl phosphate <=> Thiamin monophosphate + Diphosphate + CO2 (R10712, EC 2.5.1.3). Catalysed by thiamine-phosphate pyrophosphorylase: thiE (ACP_0120), ACP_2381.
(9) Thiamin monophosphate => Thiamin diphosphate. ATP + Thiamin monophosphate <=> ADP + Thiamin diphosphate (R00617, EC 2.7.4.16). Catalysed by thiamine-monophosphate kinase: thiL (ACP_2909).

## Reaction sequence 14 (genes listed for only part of it)
(1) Chorismate => 3-[(1-Carboxyvinyl)oxy]benzoate. Chorismate <=> 3-[(1-Carboxyvinyl)oxy]benzoate + H2O (R10666, EC 4.2.1.151). Catalysed by chorismate dehydratase: ACP_3417.
(2) 3-[(1-Carboxyvinyl)oxy]benzoate => 6-Amino-6-deoxyfutalosine. S-Adenosyl-L-methionine + 3-[(1-Carboxyvinyl)oxy]benzoate + H2O <=> 6-Amino-6-deoxyfutalosine + L-Methionine + HCO3- (R10667, EC 2.5.1.120). Catalysed by aminodeoxyfutalosine synthase: ACP_0913.
(3) 6-Amino-6-deoxyfutalosine => Futalosine. 6-Amino-6-deoxyfutalosine + H2O <=> Futalosine + Ammonia (R10695, EC 3.5.4.40). Catalysed by aminodeoxyfutalosine deaminase: add (ACP_2020).
(4) Futalosine => Dehypoxanthine futalosine. Reaction R08587. No gene is listed for this step.
(5) Dehypoxanthine futalosine => Cyclic dehypoxanthine futalosine. Dehypoxanthine futalosine + S-Adenosyl-L-methionine <=> Cyclic dehypoxanthine futalosine + 5'-Deoxyadenosine + L-Methionine (R08588, EC 1.21.98.1). Catalysed by cyclic dehypoxanthinyl futalosine synthase: ACP_1642.
(6) Cyclic dehypoxanthine futalosine => 1,4-Dihydroxy-6-naphthoate. Cyclic dehypoxanthine futalosine <=> 1,4-Dihydroxy-6-naphthoate + Glycerone (R08589, EC 4.1.99.29). Catalysed by 5,8-dihydroxy-2-naphthoate synthase: ACP_0136.

## Reaction sequence 15 (genes listed for only part of it)
(1) L-Valine <=> 3-Methyl-2-oxobutanoic acid. L-Valine + 2-Oxoglutarate <=> 3-Methyl-2-oxobutanoic acid + L-Glutamate (R01214, EC 2.6.1.42). Catalysed by branched-chain amino acid aminotransferase: ilvE (ACP_2474).
(2) 3-Methyl-2-oxobutanoic acid => 2-Dehydropantoate. 5,10-Methylenetetrahydrofolate + 3-Methyl-2-oxobutanoic acid + H2O <=> Tetrahydrofolate + 2-Dehydropantoate (R01226, EC 2.1.2.11). Catalysed by 3-methyl-2-oxobutanoate hydroxymethyltransferase: panB (ACP_2003).
(3) 2-Dehydropantoate => (R)-Pantoate. Reaction R02472. No gene is listed for this step.
(4) New starting compound: L-Aspartate => beta-Alanine. L-Aspartate <=> beta-Alanine + CO2 (R00489, EC 4.1.1.11). Catalysed by tyrosine decarboxylase / aspartate 1-decarboxylase: ACP_2295.
(5) (R)-Pantoate + beta-Alanine => Pantothenate. ATP + (R)-Pantoate + beta-Alanine <=> AMP + Diphosphate + Pantothenate (R02473, EC 6.3.2.1). Catalysed by pantoate--beta-alanine ligase: panC (ACP_2002).

## Reaction sequence 16 (genes listed for only part of it)
(1) GTP => (8S)-3',8-Cyclo-7,8-dihydroguanosine 5'-triphosphate. GTP + S-Adenosyl-L-methionine + Reduced acceptor <=> (8S)-3',8-Cyclo-7,8-dihydroguanosine 5'-triphosphate + 5'-Deoxyadenosine + L-Methionine + Acceptor (R09394, EC 4.1.99.22). Catalysed by GTP 3',8-cyclase: moaA (ACP_2936).
(2) (8S)-3',8-Cyclo-7,8-dihydroguanosine 5'-triphosphate => Precursor Z. (8S)-3',8-Cyclo-7,8-dihydroguanosine 5'-triphosphate + H2O <=> Precursor Z + Diphosphate (R11372, EC 4.6.1.17). Catalysed by cyclic pyranopterin monophosphate synthase: moaC (ACP_1845).
(3) Precursor Z => Molybdopterin. Precursor Z + 2 Thiocarboxy-[sulfur-carrier protein] <=> Molybdopterin + 2 Sulfur-carrier protein (R09395, EC 2.8.1.12). Catalysed by MoaE-MoaD fusion protein: moaE (ACP_0944).
(4) Molybdopterin => Adenylated molybdopterin. Reaction R09726. No gene is listed for this step.
(5) Adenylated molybdopterin => Molybdoenzyme molybdenum cofactor. Adenylated molybdopterin + Molybdate <=> Molybdoenzyme molybdenum cofactor + AMP + H2O (R09735, EC 2.10.1.1). Catalysed by molybdopterin molybdotransferase: moeA (ACP_1846).

## Further reactions
  (1R,6R)-6-Hydroxy-2-succinylcyclohexa-2,4-diene-1-carboxylate => 2-Succinylbenzoate. 2-Succinylbenzoate + H2O <=> (1R,6R)-6-Hydroxy-2-succinylcyclohexa-2,4-diene-1-carboxylate (R04031, EC 4.2.1.113). Catalysed by o-succinylbenzoate synthase: menC (ACP_0173).
  Demethylmenaquinol => Menaquinol. Demethylmenaquinol + S-Adenosyl-L-methionine <=> Menaquinol + S-Adenosyl-L-homocysteine (R09736, EC 2.1.1.163). Catalysed by demethylmenaquinone methyltransferase / 2-methoxy-6-polyprenyl-1,4-benzoquinol methylase: ubiE (ACP_3134).
  4-Hydroxybenzoate + all-trans-Polyprenyl diphosphate => 4-Hydroxy-3-polyprenylbenzoate. all-trans-Polyprenyl diphosphate + 4-Hydroxybenzoate <=> 4-Hydroxy-3-polyprenylbenzoate + Diphosphate (R05000, EC 2.5.1.39). Catalysed by 4-hydroxybenzoate polyprenyltransferase: ACP_0606.
  4-Hydroxy-3-polyprenylbenzoate => 2-Polyprenylphenol. 2-Polyprenylphenol + CO2 <=> 4-Hydroxy-3-polyprenylbenzoate (R04985, EC 4.1.1.98). Catalysed by 4-hydroxy-3-polyprenylbenzoate decarboxylase: ACP_3455; flavin prenyltransferase: ubiX (ACP_2462).
  2-Methoxy-6-all-trans-polyprenyl-1,4-benzoquinol => 5-Methoxy-2-methyl-3-(all-trans-polyprenyl)benzene-1,4-diol. S-Adenosyl-L-methionine + 2-Methoxy-6-all-trans-polyprenyl-1,4-benzoquinol <=> S-Adenosyl-L-homocysteine + 5-Methoxy-2-methyl-3-(all-trans-polyprenyl)benzene-1,4-diol (R09737, EC 2.1.1.201). Catalysed by demethylmenaquinone methyltransferase / 2-methoxy-6-polyprenyl-1,4-benzoquinol methylase: ubiE.
  Cob(II)yrinate a,c diamide => Adenosyl cobyrinate a,c diamide. 2 ATP + 2 Cob(II)yrinate a,c diamide + [Reduced NADPH---hemoprotein reductase] <=> 2 Triphosphate + 2 Adenosyl cobyrinate a,c diamide + [Oxidized NADPH---hemoprotein reductase] (R12184, EC 2.5.1.17). Catalysed by cob(I)alamin adenosyltransferase: cobO (ACP_2267).
  3-Hydroxy-L-kynurenine => 3-Hydroxyanthranilate. 3-Hydroxy-L-kynurenine + H2O <=> 3-Hydroxyanthranilate + L-Alanine (R02668, EC 3.7.1.3). Catalysed by kynureninase: ACP_0174.
  D-Fructose 6-phosphate => D-Mannose 6-phosphate. D-Mannose 6-phosphate <=> D-Fructose 6-phosphate (R00772, EC 5.3.1.8). Catalysed by mannose-6-phosphate isomerase: ACP_1040.
  GDP-mannose <=> GDP-L-galactose (R00889, EC 5.1.3.18). Catalysed by GDP-D-mannose 3', 5'-epimerase: ACP_0749.
  6-(Hydroxymethyl)-7,8-dihydropterin => Dihydropteroate. 6-(Hydroxymethyl)-7,8-dihydropterin + 4-Aminobenzoate <=> Dihydropteroate + H2O (R03066, EC 2.5.1.15). Catalysed by dihydropteroate synthase: folP (ACP_2249).
  6-Hydroxymethyl-7,8-dihydropterin diphosphate => Dihydropteroate. 6-Hydroxymethyl-7,8-dihydropterin diphosphate + 4-Aminobenzoate <=> Diphosphate + Dihydropteroate (R03067, EC 2.5.1.15). Catalysed by dihydropteroate synthase: folP.
  Dihydropteroate => Dihydrofolate. ATP + Dihydropteroate + L-Glutamate <=> ADP + Orthophosphate + Dihydrofolate (R02237, EC 6.3.2.12, 6.3.2.17). Catalysed by dihydrofolate synthase / folylpolyglutamate synthase: ACP_2169.
  D-Glucose 1-phosphate => UDP-glucose. UTP + D-Glucose 1-phosphate <=> Diphosphate + UDP-glucose (R00289, EC 2.7.7.9). Catalysed by UTP--glucose-1-phosphate uridylyltransferase: galU (ACP_2079).
  UDP-glucose => UDP-glucuronate. UDP-glucose + H2O + 2 NAD+ <=> UDP-glucuronate + 2 NADH + 2 H+ (R00286, EC 1.1.1.22). Catalysed by UDPglucose 6-dehydrogenase: tuaD (ACP_0750).
  L-Gulonate => L-Gulono-1,4-lactone. L-Gulono-1,4-lactone + H2O <=> L-Gulonate (R02933, EC 3.1.1.17). Catalysed by gluconolactonase: gnl (ACP_0195).
  L-Tyrosine => Tyramine. L-Tyrosine <=> Tyramine + CO2 (R00736, EC 4.1.1.25). Catalysed by tyrosine decarboxylase / aspartate 1-decarboxylase: ACP_2295.
  3-Aminopropanal => beta-Alanine. 3-Aminopropanal + NAD+ + H2O <=> beta-Alanine + NADH + H+ (R00904, EC 1.2.1.3). Catalysed by aldehyde dehydrogenase (NAD+): ACP_3483.
  Fe-coproporphyrin III => Heme. Fe-coproporphyrin III + 2 S-Adenosyl-L-methionine <=> Heme + 2 CO2 + 2 5'-Deoxyadenosine + 2 L-Methionine (R12002, EC 1.3.98.6). Catalysed by AdoMet-dependent heme synthase: ACP_2694.
  D-Ribose 5-phosphate + D-Glyceraldehyde 3-phosphate + L-Glutamine => Pyridoxal phosphate. D-Ribose 5-phosphate + D-Glyceraldehyde 3-phosphate + L-Glutamine <=> Pyridoxal phosphate + L-Glutamate + 3 H2O + Orthophosphate (R10089, EC 4.3.3.6). Catalysed by pyridoxal 5'-phosphate synthase pdxS subunit: ACP_0459; pyridoxal 5'-phosphate synthase pdxT subunit: ACP_0458.
  Chorismate => 4-Amino-4-deoxychorismate. Chorismate + L-Glutamine <=> 4-Amino-4-deoxychorismate + L-Glutamate (R01716, EC 2.6.1.85). Catalysed by para-aminobenzoate synthetase component II: trpG (ACP_2879).
  Phylloquinone => Phylloquinol. Phylloquinone + NADH + H+ <=> Phylloquinol + NAD+ (R03816, EC 1.6.5.2). Catalysed by NAD(P)H dehydrogenase (quinone): ACP_3320.
  Heme => Heme O. Heme + H2O + trans,trans-Farnesyl diphosphate <=> Heme O + Diphosphate (R07411, EC 2.5.1.141). Catalysed by heme o synthase: cyoE (ACP_0953).
  Heme O => Heme A. Heme O + H2O + 2 Acceptor <=> Heme A + 2 Reduced acceptor (R07412, EC 1.17.99.9). Catalysed by heme a synthase: ACP_1239.
  GTP => 7,8-Dihydroneopterin 3'-triphosphate. GTP + H2O <=> 7,8-Dihydroneopterin 3'-triphosphate + Formate (R00424, EC 3.5.4.16). Catalysed by GTP cyclohydrolase IA: folE (ACP_0898).
  7,8-Dihydroneopterin 3'-triphosphate => 6-Pyruvoyltetrahydropterin. 7,8-Dihydroneopterin 3'-triphosphate <=> 6-Pyruvoyltetrahydropterin + Triphosphate (R04286, EC 4.2.3.12). Catalysed by 6-pyruvoyltetrahydropterin/6-carboxytetrahydropterin synthase: ACP_2697.
  4-Methyl-5-(2-phosphooxyethyl)thiazole + 4-Amino-5-hydroxymethyl-2-methylpyrimidine diphosphate => Thiamin monophosphate. 4-Amino-5-hydroxymethyl-2-methylpyrimidine diphosphate + 4-Methyl-5-(2-phosphooxyethyl)thiazole <=> Diphosphate + Thiamin monophosphate (R03223, EC 2.5.1.3). Catalysed by thiamine-phosphate pyrophosphorylase: thiE, ACP_2381.
  Menaquinone => Menaquinol. Menaquinone + H+ + NADH <=> Menaquinol + NAD+ (R02964, EC 1.6.5.2). Catalysed by NAD(P)H dehydrogenase (quinone): ACP_3320.
  NAD+ => NADP+. ATP + NAD+ <=> ADP + NADP+ (R00104, EC 2.7.1.23). Catalysed by NAD+ kinase: ACP_0680.
  Tetrahydrofolate <=> THF-L-glutamate. ATP + Tetrahydrofolate + L-Glutamate <=> ADP + Orthophosphate + THF-L-glutamate (R00942, EC 6.3.2.17). Catalysed by dihydrofolate synthase / folylpolyglutamate synthase: ACP_2169.
  4-Amino-5-hydroxymethyl-2-methylpyrimidine => 4-Amino-2-methyl-5-(phosphooxymethyl)pyrimidine. ATP + 4-Amino-5-hydroxymethyl-2-methylpyrimidine <=> ADP + 4-Amino-2-methyl-5-(phosphooxymethyl)pyrimidine (R03471, EC 2.7.1.49). Catalysed by hydroxymethylpyrimidine/phosphomethylpyrimidine kinase: thiD.
  Enzyme N6-(dihydrolipoyl)lysine <=> Enzyme N6-(lipoyl)lysine. Enzyme N6-(dihydrolipoyl)lysine + NAD+ <=> Enzyme N6-(lipoyl)lysine + NADH + H+ (R07618, EC 1.8.1.4). Catalysed by dihydrolipoyl dehydrogenase: lpdA (ACP_2857).
  L-Methionine => S-Adenosyl-L-methionine. Orthophosphate + Diphosphate + S-Adenosyl-L-methionine <=> ATP + L-Methionine + H2O (R00177, EC 2.5.1.6). Catalysed by S-adenosylmethionine synthetase: metK (ACP_1783).
  Nicotinamide => Nicotinate. Nicotinamide + H2O <=> Nicotinate + Ammonia (R01268, EC 3.5.1.19). Catalysed by nicotinamidase/pyrazinamidase: ACP_3137.
  Nicotinate => Nicotinate D-ribonucleotide. Nicotinate D-ribonucleotide + Diphosphate + ADP + Orthophosphate <=> Nicotinate + 5-Phospho-alpha-D-ribose 1-diphosphate + ATP + H2O + H+ (R01724, EC 6.3.4.21). Catalysed by nicotinate phosphoribosyltransferase: pncB (ACP_0986).
  Cob(I)alamin => Cobamide coenzyme. ATP + Cob(I)alamin <=> Triphosphate + Cobamide coenzyme (R01492, EC 2.5.1.17). Catalysed by cob(I)alamin adenosyltransferase: cobO.
  Biopterin => Tetrahydrobiopterin. Tetrahydrobiopterin + 2 NADP+ <=> Biopterin + 2 NADPH + 2 H+ (R01812, EC 1.5.1.33). Catalysed by pteridine reductase: ACP_0727.
  3-(4-Hydroxyphenyl)pyruvate => Homogentisate. 3-(4-Hydroxyphenyl)pyruvate + Oxygen <=> Homogentisate + CO2 (R02521, EC 1.13.11.27). Catalysed by 4-hydroxyphenylpyruvate dioxygenase: hppD (ACP_3311).
  L-Cysteine => [Enzyme]-S-sulfanylcysteine. [Enzyme]-cysteine + L-Cysteine <=> [Enzyme]-S-sulfanylcysteine + L-Alanine (R07460, EC 2.8.1.7). Catalysed by cysteine desulfurase: icsS1 (ACP_1610), icsS2 (ACP_2544), dndA (ACP_3187).
  Biopterin => 7,8-Dihydrobiopterin. 7,8-Dihydrobiopterin + NADP+ <=> Biopterin + NADPH + H+ (R12644, EC 1.5.1.33). Catalysed by pteridine reductase: ACP_0727.
  7,8-Dihydrobiopterin => Tetrahydrobiopterin. Tetrahydrobiopterin + NADP+ <=> 7,8-Dihydrobiopterin + NADPH + H+ (R11765, EC 1.5.1.33). Catalysed by pteridine reductase: ACP_0727.
  THF-polyglutamate <=> THF-polyglutamate. ATP + THF-polyglutamate(n) + L-Glutamate <=> ADP + Orthophosphate + THF-polyglutamate(n+1) (R04241, EC 6.3.2.17). Catalysed by dihydrofolate synthase / folylpolyglutamate synthase: ACP_2169.

## Other genes on the map
  folK (ACP_2315): 2-amino-4-hydroxy-6-hydroxymethyldihydropteridine diphosphokinase [K00950; EC 2.7.6.3]

Name of this pathway: Biosynthesis of cofactors - Acidobacterium capsulatum
KEGG pathway aca01240
Class: Pathway map

## Modules complete in this genome
  Adenine ribonucleotide biosynthesis, IMP => ADP,ATP (M00049)
  Pyrimidine ribonucleotide biosynthesis, UMP => UDP/UTP,CDP/CTP (M00052)
  C1-unit interconversion, prokaryotes (M00140)
  NAD biosynthesis, aspartate => quinolinate => NAD (M00115)
  Coenzyme A biosynthesis, pantothenate => CoA (M00120)
  Lipoic acid biosynthesis, plants and bacteria, octanoyl-ACP => dihydrolipoyl-E2/H (M00881)
  Heme biosynthesis, bacteria, glutamyl-tRNA => coproporphyrin III => heme (M00926)
  Pyridoxal phosphate biosynthesis, R5P + glyceraldehyde-3P + glutamine => pyridoxal-P (M00916)
